One subsystem of bin_7_acI-B2 (joshamilton/Hamilton_acI_2017), a genome-scale metabolic model of an organism or community that the file does not name: 9 reactions and 16 genes.
The model file names no subsystems; reactions are grouped by the subsystem or pathway that their identifiers have in BiGG, VMH, KEGG or MetaCyc, so a group may be only a fragment of its pathway.

reaction | equation | compartment | EC | gene rule | PMID
serine O-acetyltransferase | L-Serine => O-Acetyl-L-serine | cytosol | 2.3.1.30 | bin_7_acI-B2_CDS_3207 or bin_7_acI-B2_CDS_2053 | -
O3-Acetyl-L-serine acetate-lyase (adding hydrogen sulfide) | O-Acetyl-L-serine => Acetate + L-Cysteine | cytosol | 2.5.1.47, 2.5.1.65 | bin_7_acI-B2_CDS_2219 or bin_7_acI-B2_CDS_3208 or bin_7_acI-B2_CDS_3019 or bin_7_acI-B2_CDS_2054 or bin_7_acI-B2_CDS_2489 | -
Acetyl-CoA:L-homoserine O-acetyltransferase | L-Homoserine => O-Acetyl-L-homoserine | cytosol | 2.3.1.31 | bin_7_acI-B2_CDS_2626 | -
O-Acetyl-L-homoserine acetate-lyase (adding methanethiol) | H2S2O3 + O-Acetyl-L-homoserine + trdrd => Acetate + Homocysteine + trdox | cytosol | - | bin_7_acI-B2_CDS_2041 or bin_7_acI-B2_CDS_2721 or bin_7_acI-B2_CDS_2559 or bin_7_acI-B2_CDS_2781 or bin_7_acI-B2_CDS_2025 | -
5-Methyltetrahydrofolate:L-homocysteine S-methyltransferase | Homocysteine <=> L-Methionine | cytosol | 2.1.1.13 | bin_7_acI-B2_CDS_3728 | -
ATP:L-methione S-adenosyltransferase | ATP + L-Methionine => S-Adenosyl-L-methionine | cytosol | 2.5.1.6 | bin_7_acI-B2_CDS_2642 | -
L-methionine:oxidized-thioredoxin S-oxidoreductase | L-Methionine + trdox <=> L-Methionine S-oxide + trdrd | cytosol | 1.8.4.13, 1.8.4.14 | bin_7_acI-B2_CDS_2778 | -
O-Acetyl-L-homoserine acetate-lyase (adding methanethiol) | O-Acetyl-L-homoserine => Acetate + Homocysteine | cytosol | 2.5.1.49, 4.2.99.10 | bin_7_acI-B2_CDS_2041 or bin_7_acI-B2_CDS_2721 or bin_7_acI-B2_CDS_2559 or bin_7_acI-B2_CDS_2781 or bin_7_acI-B2_CDS_2025 | -
O-Succinyl-L-homoserine succinate-lyase (adding cysteine) | O-Succinyl-L-homoserine => Succinate + Homocysteine | cytosol | 2.5.1.-, 2.5.1.48 | bin_7_acI-B2_CDS_2041 or bin_7_acI-B2_CDS_2721 or bin_7_acI-B2_CDS_2559 or bin_7_acI-B2_CDS_2781 or bin_7_acI-B2_CDS_2025 | -

Genes: bin_7_acI-B2_CDS_2041, bin_7_acI-B2_CDS_2721, bin_7_acI-B2_CDS_2559, bin_7_acI-B2_CDS_2781, bin_7_acI-B2_CDS_2025, bin_7_acI-B2_CDS_2219, bin_7_acI-B2_CDS_3208, bin_7_acI-B2_CDS_3019, bin_7_acI-B2_CDS_2054, bin_7_acI-B2_CDS_2489, bin_7_acI-B2_CDS_3728, bin_7_acI-B2_CDS_3207, bin_7_acI-B2_CDS_2053, bin_7_acI-B2_CDS_2626, bin_7_acI-B2_CDS_2642, bin_7_acI-B2_CDS_2778

Subsystem: Cysteine and methionine metabolism